Path2Models BMID000000142361: Reactions with no subsystem
Organism: Helicobacter pylori 2017
12 reactions and 21 genes.

reaction | equation | compartment | EC | gene rule | PMID
MNXR56677_i: succinate:acceptor oxidoreductase | AH2 + fumarate(2-) ⇌ succinate(2-) + an oxidized electron acceptor | intracellular | 1.3.99.1 | hp2017_0195 or hp2017_0196 or hp2017_0197 | -
MNXR15807_i: O3-acetyl-L-serine:thiosulfate 2-amino-2-carboxyethyltransferase (reducing, L-cysteine-forming) | H(+) + thioredoxin + trioxidosulfanidosulfate(1-) + O-acetyl-L-serine zwitterion ⇌ thioredoxin disulfide + acetate + L-cysteine zwitterion + HSO(3)(-) | intracellular | 2.5.1.47, 2.5.1.49, 4.2.99.8 | hp2017_0113 | -
MNXR1171_i: citrate oxaloacetate-lyase (forming acetate from the pro-S carboxymethyl group of citrate) | citrate ⇌ acetate + oxaloacetate | intracellular | 4.1.3.6 | hp2017_0027 | -
MNXR4427_i: methanol:hydrogen-peroxide oxidoreductase | 2 H2O + formaldehyde ⇌ methanol + hydrogen peroxide | intracellular | 1.11.1.21, 1.11.1.6, 1.11.1.7 | hp2017_0465 or hp2017_0856 | -
MNXR14767_i: Cystathionine L-homocysteine-lyase (deaminating) | H2O + cystathionine ⇌ homocysteine zwitterion + NH4(+) + pyruvate | intracellular | 4.4.1.8 | hp2017_0112 | -
MNXR4132_i: pyruvate:NAD+ 2-oxidoreductase (CoA-acetylating) | CoA + pyruvate + NAD(+) ⇌ NADH(2-) + CO(2) + acetyl-CoA(4-) | intracellular | 1.2.1.-, 1.2.1.51, 1.2.4.1, 1.8.1.4, 2.3.1.12 | hp2017_1060 or hp2017_1061 or hp2017_1062 or hp2017_1063 | -
MNXR48676_i: Acetyl-CoA:carbon-dioxide ligase (ADP-forming) | acetyl-CoA(4-) + Carboxybiotin-carboxyl-carrier protein ⇌ malonyl-CoA(5-) + Holo-[carboxylase] | intracellular | 6.4.1.2 | hp2017_0541 or hp2017_0934 or hp2017_1036 or hp2017_1037 | -
MNXR48675_i: biotin-carboxyl-carrier-protein:carbon-dioxide ligase (ADP-forming) | ATP + bicarbonate + Holo-[carboxylase] ⇌ Carboxybiotin-carboxyl-carrier protein + ADP + phosphate | intracellular | 6.3.4.14 | hp2017_1037 or hp2017_0541 or hp2017_0934 or hp2017_1036 | -
MNXR595_i: 2-Oxoglutarate dehydrogenase complex | CoA + 2-oxoglutarate + NAD(+) ⇌ NADH(2-) + CO(2) + succinyl-CoA(5-) | intracellular | 1.2.1.52, 1.2.4.2, 1.8.1.4, 2.3.1.61 | hp2017_0576 or hp2017_0577 or hp2017_0578 or hp2017_0579 | -
MNXR48458_i: 2-oxoglutarate:[dihydrolipoyllysine-residue succinyltransferase]-lipoyllysine 2-oxidoreductase (decarboxylating, acceptor-succinylating) | 2 H(+) + 2-oxoglutarate + Enzyme N6-(lipoyl)lysine ⇌ CO(2) + [Dihydrolipoyllysine-residue succinyltransferase] S-succinyldihydrolipoyllysine | intracellular | 1.2.4.2 | hp2017_0576 or hp2017_0577 or hp2017_0578 or hp2017_0579 | -
MNXR30608_i: citrate hydroxymutase | isocitrate(3-) ⇌ citrate | intracellular | 4.2.1.3 | hp2017_0762 | -
BIOMASS_REACTION | glycine + L-tyrosine zwitterion + L-aspartate(1-) + L-lysinium(1+) + L-threonine zwitterion + L-isoleucine zwitterion + L-leucine zwitterion + L-valine zwitterion + L-argininium(1+) + L-asparagine zwitterion + glutamate(1-) + L-glutamine zwitterion + L-proline + L-histidine zwitterion + L-alanine zwitterion + L-serine + L-cysteine zwitterion + L-methionine zwitterion + L-phenylalanine + L-tryptophan zwitterion + AMP + GMP(3-) + CMP + UMP(2-) + dAMP + dGMP(2-) + dCMP(2-) + dTMP + glycogen + ATP → ADP + phosphate + biomass | biomass | - | - | -

Genes: hp2017_0195, hp2017_0196, hp2017_0197, hp2017_1037, hp2017_0541, hp2017_0934, hp2017_1036, hp2017_0113, hp2017_0465, hp2017_0856, hp2017_0112, hp2017_0762, hp2017_1060, hp2017_1061, hp2017_1062, hp2017_1063, hp2017_0576, hp2017_0577, hp2017_0578, hp2017_0579, hp2017_0027